1520808.0 (lanl/friendlyNets): Porphyrin and chlorophyll metabolism
Organism: Butyrivibrio sp. INlla14
29 reactions and 15 genes.
The model file names no subsystems; reactions are grouped by the subsystem or pathway that their identifiers have in BiGG, VMH, KEGG or MetaCyc, so a group may be only a fragment of its pathway.

1. L-threonine-O-3-phosphate carboxy-lyase (rxn04385_c0), EC 4.1.1.81
   L-Threonine phosphate + H+ → CO2 + (R)-1-Aminopropan-2-yl phosphate  (cytosol)
   Genes: SCY02326.1

2. adenosylcobyric acid:(R)-1-aminopropan-2-yl phosphate ligase (rxn04384_c0), EC 6.3.1.10
   (R)-1-Aminopropan-2-yl phosphate + Adenosylcobyric acid + ATP → Adenosyl cobinamide phosphate + ADP + Phosphate + H+  (cytosol)
   Genes: SCY02331.1

3. Adenosyl cobinamide phosphate guanyltransferase (rxn03537_c0), EC 2.7.7.62
   GTP + Adenosyl cobinamide phosphate → Adenosylcobinamide-GDP + PPi + H+  (cytosol)
   Genes: SCY02390.1

4. Adenosylcobalamin 5'-phosphate synthase (rxn03538_c0), EC 2.7.8.26
   alpha-Ribazole + Adenosylcobinamide-GDP ⇌ Calomide + H+ + GMP  (cytosol)
   Genes: SCY02361.1

5. adenosylcobyric acid synthase (glutamine-hydrolysing) (rxn03540_c0), EC 6.3.5.10
   Adenosyl cobyrinate diamide + 4 H2O + 4 ATP + 4 L-Glutamine → 4 ADP + 4 Phosphate + 4 L-Glutamate + 4 H+ + Adenosylcobyric acid  (cytosol)
   Genes: SCY02671.1

6. L-Glutamate:tRNA(Glu) ligase (AMP-forming) (rxn06937_c0), EC 6.1.1.17, 6.1.1.24
   tRNA-Glu + ATP + L-Glutamate → L-Glutamyl-tRNA-Glu + PPi + AMP + H+  (cytosol)
   Genes: SCY66936.1

7. L-glutamate-semialdehyde: NADP+ oxidoreductase(L-glutamyl-tRNA(Glu)-forming) (rxn06591_c0), EC 1.2.1.70
   NADPH + H+ + L-Glutamyl-tRNA-Glu → NADP + L-Glutamate1-semialdehyde + tRNA-Glu  (cytosol)

8. (S)-4-Amino-5-oxopentanoate 4,5-aminomutase (rxn01629_c0), EC 5.4.3.8
   L-Glutamate1-semialdehyde → 5-Aminolevulinate  (cytosol)

9. 5-aminolevulinate hydro-lyase (adding 5-aminolevulinate and cyclizing; porphobilinogen-forming) (rxn00029_c0), EC 4.2.1.24
   2 5-Aminolevulinate → 2 H2O + H+ + Porphobilinogen  (cytosol)

10. porphobilinogen:(4-[2-carboxyethyl]-3-[carboxymethyl]pyrrol-2-yl)methyltransferase (hydrolysing) (rxn00060_c0), EC 2.5.1.61, 4.3.1.8
   4 Porphobilinogen + H2O → Hydroxymethylbilane + 4 NH3  (cytosol)

11. Hydroxymethylbilane hydro-lyase(cyclizing) (rxn02264_c0), EC 4.2.1.75
   Hydroxymethylbilane → UroporphyrinogenIII + H2O  (cytosol)

12. S-Adenosyl-L-methionine:uroporphyrin-III C-methyltransferase (rxn02287_c0), EC 2.1.1.107
   2 S-Adenosyl-L-methionine + UroporphyrinogenIII → 2 S-Adenosyl-homocysteine + H+ + Precorrin 2  (cytosol)

13. cobalt-precorrin-4 methyltransferase (rxn04048_c0), EC 2.1.1.133
   S-Adenosyl-L-methionine + Cobalt-precorrin 4 ⇌ S-Adenosyl-homocysteine + Cobalt-precorrin 5 + H+  (cytosol)
   Genes: SCY02601.1

14. S-adenosyl-L-methionine:cobalt-precorrin-5B (C1)-methyltransferase (rxn07587_c0), EC 2.1.1.195
   S-Adenosyl-L-methionine + Cobalt-precorrin 5B ⇌ Cobalt-precorrin 6 + S-Adenosyl-homocysteine + H+  (cytosol)
   Genes: SCY02627.1

15. precorrin-3B C17-methyltransferase (rxn04047_c0), EC 2.1.1.131
   Cobalt-precorrin 3 + S-Adenosyl-L-methionine ⇌ S-Adenosyl-homocysteine + Cobalt-precorrin 4  (cytosol)
   Genes: SCY02492.1

16. precorrin-6A reductase (rxn04050_c0), EC 1.3.1.54
   NADPH + H+ + Cobalt-precorrin 6 ⇌ Cobalt-precorrin 6B + NADP  (cytosol)
   Genes: SCY02464.1

17. cobalt-precorrin 5A acylhydrolase (rxn07586_c0), EC 3.7.1.12
   H2O + Cobalt-precorrin 5 ⇌ Acetaldehyde + Cobalt-precorrin 5B  (cytosol)
   Genes: SCY02521.1

18. S-Adenosyl-L-methionine:uroporphyrin-III C-methyltransferase (rxn02774_c0), EC 1.3.1.76
   Precorrin 2 + NAD → NADH + 2 H+ + Sirohydrochlorin  (cytosol)

19. sirohydrochlorin cobalt-lyase (rxn04045_c0), EC 4.99.1.3
   Co2+ + Sirohydrochlorin ⇌ Cobalt-precorrin 2 + 2 H+  (cytosol)
   Genes: SCY02714.1

20. S-Adenosyl-L-methionine:uroporphyrin-III C-methyltransferase (rxn02056_c0), EC 4.99.1.4
   Sirohydrochlorin + Fe2+ → 2 H+ + Siroheme  (cytosol)

21. adenosylcobyric acid:(R)-1-aminopropan-2-ol ligase (ADP-forming) (rxn05054_c0), EC 6.3.1.10
   1-Aminopropan-2-ol + ATP + Adenosylcobyric acid → ADP + Phosphate + H+ + Adenosyl cobinamide  (cytosol)
   Genes: SCY02331.1

22. Adenosyl cobinamide kinase (rxn03536_c0), EC 2.7.1.156
   Adenosyl cobinamide + ATP → ADP + H+ + Adenosyl cobinamide phosphate  (cytosol)
   Genes: SCY02390.1

23. rxn04413 (rxn04413_c0), EC 2.7.1.156
   GTP + Adenosyl cobinamide → GDP + H+ + Adenosyl cobinamide phosphate  (cytosol)
   Genes: SCY02390.1

24. precorrin-8X methylmutase (rxn04052_c0), EC 5.4.1.2, 5.4.99.60
   Cobalt-precorrin 8 + 2 H+ ⇌ Cobyrinate  (cytosol)
   Genes: SCY02642.1

25. cobyrinate:L-glutamine amido-ligase (ADP-forming) (rxn06979_c0), EC 6.3.5.11
   2 H2O + 2 ATP + 2 L-Glutamine + Cobyrinate → Cob(II)yrinate diamide + 2 ADP + 2 Phosphate + 2 L-Glutamate + 2 H+  (cytosol)
   Genes: SCY02440.1

26. Nicotinate-nucleotide:dimethylbenzimidazole phospho-D-ribosyltransferase (rxn02897_c0), EC 2.4.2.21
   Dimethylbenzimidazole + Nicotinate ribonucleotide ⇌ alpha-Ribazole 5'-phosphate + H+ + Niacin  (cytosol)
   Genes: SCY02410.1

27. alpha-ribazole 5-phosphate phosphatase (rxn03150_c0), EC 3.1.3.73
   H2O + alpha-Ribazole 5'-phosphate → Phosphate + alpha-Ribazole  (cytosol)

28. ATP:cobinamide Cobeta-adenosyltransferase (rxn05029_c0), EC 2.5.1.17
   ATP + H+ + Cobinamide → Triphosphate + Adenosyl cobinamide  (cytosol)

29. 7(1)-hydroxychlorophyll-a:NADP+ oxidoreductase (rxn15940_c0), EC 1.1.1.294
   7(1)-Hydroxychlorophyll a + NADP → Chlorophyll b + NADPH + H+  (cytosol)

Genes: SCY02601.1, SCY02331.1, SCY66936.1, SCY02326.1, SCY02390.1, SCY02671.1, SCY02642.1, SCY02521.1, SCY02714.1, SCY02627.1, SCY02361.1, SCY02440.1, SCY02410.1, SCY02492.1, SCY02464.1